AGORA2 Escherichia coli P0304777 3: Transport, periplasmatic (part 6 of 6)
Organism: Escherichia coli P0304777 3
1147 reactions.

reaction | equation | compartment | EC | gene rule | PMID
Sb_Y (Intermediate Of M4) diffusion extracellular to periplasm | Sb_Y (Intermediate Of M4) [extracellular space] ⇌ Sb_Y (Intermediate Of M4) [periplasm] | several | - | - | -
SCH 488128 diffusion extracellular to periplasm | SCH 488128 [extracellular space] ⇌ SCH 488128 [periplasm] | several | - | - | -
Glucuronate transport in via proton symport SCH 488128, periplasmatic | proton [periplasm] + SCH 488128 [periplasm] → proton [cytosol] + SCH 488128 [cytosol] | several | - | - | -
SCH 57871 Glucuronide diffusion extracellular to periplasm | SCH 57871 Glucuronide [extracellular space] ⇌ SCH 57871 Glucuronide [periplasm] | several | - | - | -
Glucuronate transport in via proton symport SCH 57871 Glucuronide, periplasmatic | proton [periplasm] + SCH 57871 Glucuronide [periplasm] → proton [cytosol] + SCH 57871 Glucuronide [cytosol] | several | - | - | -
beta-glucuronidase reaction product export SCH 57871, periplasmatic | SCH 57871 [cytosol] → SCH 57871 [periplasm] | several | - | - | -
SCH 57871 diffusion extracellular to periplasm | SCH 57871 [extracellular space] ⇌ SCH 57871 [periplasm] | several | - | - | -
selenite diffusion extracellular to periplasm | selenite [extracellular space] ⇌ selenite [periplasm] | several | - | - | -
selenate diffusion extracellular to periplasm | selenate [extracellular space] ⇌ selenate [periplasm] | several | - | - | -
D-serine diffusion extracellular to periplasm | D-serine [extracellular space] ⇌ D-serine [periplasm] | several | - | - | -
d_Serine transport via proton symport, periplasmatic | proton [periplasm] + D-serine [periplasm] ⇌ proton [cytosol] + D-serine [cytosol] | several | - | - | -
L-serine diffusion extracellular to periplasm | L-serine [extracellular space] ⇌ L-serine [periplasm] | several | - | - | -
Major Facilitator (Mfs) Tcdb:2.A.18.8.1, periplasmatic | proton [periplasm] + L-serine [periplasm] → proton [cytosol] + L-serine [cytosol] | several | - | - | -
Major Facilitator (Mfs) Tcdb:2.A.1.44.1, periplasmatic | L-serine [periplasm] ⇌ L-serine [cytosol] | several | - | - | -
Nw 1689 Acyl Glucuronide diffusion extracellular to periplasm | Nw 1689 Acyl Glucuronide [extracellular space] ⇌ Nw 1689 Acyl Glucuronide [periplasm] | several | - | - | -
Glucuronate transport in via proton symport Nw 1689 Acyl Glucuronide, periplasmatic | proton [periplasm] + Nw 1689 Acyl Glucuronide [periplasm] → proton [cytosol] + Nw 1689 Acyl Glucuronide [cytosol] | several | - | - | -
beta-glucuronidase reaction product export Nw 1689 (N-Dealkylated Safinamide), periplasmatic | Nw 1689 (N-Dealkylated Safinamide) [cytosol] → Nw 1689 (N-Dealkylated Safinamide) [periplasm] | several | - | - | -
Nw 1689 (N-Dealkylated Safinamide) diffusion extracellular to periplasm | Nw 1689 (N-Dealkylated Safinamide) [extracellular space] ⇌ Nw 1689 (N-Dealkylated Safinamide) [periplasm] | several | - | - | -
Sulfathiazole Glucuronide diffusion extracellular to periplasm | Sulfathiazole Glucuronide [extracellular space] ⇌ Sulfathiazole Glucuronide [periplasm] | several | - | - | -
Glucuronate transport in via proton symport Sulfathiazole Glucuronide, periplasmatic | proton [periplasm] + Sulfathiazole Glucuronide [periplasm] → proton [cytosol] + Sulfathiazole Glucuronide [cytosol] | several | - | - | -
beta-glucuronidase reaction product export Sulfathiazole, periplasmatic | Sulfathiazole [cytosol] → Sulfathiazole [periplasm] | several | - | - | -
Sulfathiazole diffusion extracellular to periplasm | Sulfathiazole [extracellular space] ⇌ Sulfathiazole [periplasm] | several | - | - | -
Siroheme diffusion extracellular to periplasm | Siroheme [extracellular space] ⇌ Siroheme [periplasm] | several | - | - | -
Siroheme transport via ABC system, periplasmatic | ATP [cytosol] + Water [cytosol] + Siroheme [periplasm] → ADP [cytosol] + proton [cytosol] + hydrogenphosphate [cytosol] + Siroheme [cytosol] | several | - | - | -
simvastatin-acyl-glucuronide diffusion extracellular to periplasm | simvastatin-acyl-glucuronide [extracellular space] ⇌ simvastatin-acyl-glucuronide [periplasm] | several | - | - | -
Glucuronate transport in via proton symport simvastatin-acyl-glucuronide, periplasmatic | proton [periplasm] + simvastatin-acyl-glucuronide [periplasm] → proton [cytosol] + simvastatin-acyl-glucuronide [cytosol] | several | - | - | -
2-Sulfamoylacetylphenol Glucuronide diffusion extracellular to periplasm | 2-Sulfamoylacetylphenol Glucuronide [extracellular space] ⇌ 2-Sulfamoylacetylphenol Glucuronide [periplasm] | several | - | - | -
Glucuronate transport in via proton symport 2-Sulfamoylacetylphenol Glucuronide, periplasmatic | proton [periplasm] + 2-Sulfamoylacetylphenol Glucuronide [periplasm] → proton [cytosol] + 2-Sulfamoylacetylphenol Glucuronide [cytosol] | several | - | - | -
beta-glucuronidase reaction product export 2-Sulfamoylacetylphenol, periplasmatic | 2-Sulfamoylacetylphenol [cytosol] → 2-Sulfamoylacetylphenol [periplasm] | several | - | - | -
2-Sulfamoylacetylphenol diffusion extracellular to periplasm | 2-Sulfamoylacetylphenol [extracellular space] ⇌ 2-Sulfamoylacetylphenol [periplasm] | several | - | - | -
beta-glucuronidase reaction product export simvastatin dihydroxy acid form, periplasmatic | simvastatin dihydroxy acid form [cytosol] → simvastatin dihydroxy acid form [periplasm] | several | - | - | -
simvastatin dihydroxy acid form diffusion extracellular to periplasm | simvastatin dihydroxy acid form [extracellular space] ⇌ simvastatin dihydroxy acid form [periplasm] | several | - | - | -
SN38 glucuronide diffusion extracellular to periplasm | SN38 glucuronide [extracellular space] ⇌ SN38 glucuronide [periplasm] | several | - | - | -
Glucuronate transport in via proton symport SN38 glucuronide, periplasmatic | proton [periplasm] + SN38 glucuronide [periplasm] → proton [cytosol] + SN38 glucuronide [cytosol] | several | - | - | -
beta-glucuronidase reaction product export SN-38 (active metabolite of irinotecan), periplasmatic | SN-38 [cytosol] → SN-38 [periplasm] | several | - | - | -
SN-38 diffusion extracellular to periplasm | SN-38 [extracellular space] ⇌ SN-38 [periplasm] | several | - | - | -
sulfate diffusion extracellular to periplasm | sulfate [extracellular space] ⇌ sulfate [periplasm] | several | - | - | -
sulfate transport in via proton symport, periplasmatic | proton [periplasm] + sulfate [periplasm] ⇌ proton [cytosol] + sulfate [cytosol] | several | - | - | -
sulfate transport via ABC system, periplasmatic | ATP [cytosol] + Water [cytosol] + sulfate [periplasm] → ADP [cytosol] + proton [cytosol] + hydrogenphosphate [cytosol] + sulfate [cytosol] | several | 3.6.3.25 | - | -
Spermidine diffusion extracellular to periplasm | Spermidine [extracellular space] ⇌ Spermidine [periplasm] | several | - | - | -
spermidine transport via ABC system, periplasmatic | ATP [cytosol] + Water [cytosol] + Spermidine [periplasm] → ADP [cytosol] + proton [cytosol] + hydrogenphosphate [cytosol] + Spermidine [cytosol] | several | 3.6.3.31 | - | -
Sulfinpyrazone Glucuronide diffusion extracellular to periplasm | Sulfinpyrazone Glucuronide [extracellular space] ⇌ Sulfinpyrazone Glucuronide [periplasm] | several | - | - | -
Glucuronate transport in via proton symport Sulfinpyrazone Glucuronide, periplasmatic | proton [periplasm] + Sulfinpyrazone Glucuronide [periplasm] → proton [cytosol] + Sulfinpyrazone Glucuronide [cytosol] | several | - | - | -
Sulfinpyrazone Sulfone Glucuronide diffusion extracellular to periplasm | Sulfinpyrazone Sulfone Glucuronide [extracellular space] ⇌ Sulfinpyrazone Sulfone Glucuronide [periplasm] | several | - | - | -
Glucuronate transport in via proton symport Sulfinpyrazone Sulfone Glucuronide, periplasmatic | proton [periplasm] + Sulfinpyrazone Sulfone Glucuronide [periplasm] → proton [cytosol] + Sulfinpyrazone Sulfone Glucuronide [cytosol] | several | - | - | -
beta-glucuronidase reaction product export Sulfinpyrazone Sulfone, periplasmatic | Sulfinpyrazone Sulfone [cytosol] → Sulfinpyrazone Sulfone [periplasm] | several | - | - | -
Sulfinpyrazone Sulfone diffusion extracellular to periplasm | Sulfinpyrazone Sulfone [extracellular space] ⇌ Sulfinpyrazone Sulfone [periplasm] | several | - | - | -
beta-glucuronidase reaction product export Sulfinpyrazone, periplasmatic | Sulfinpyrazone [cytosol] → Sulfinpyrazone [periplasm] | several | - | - | -
Sulfinpyrazone diffusion extracellular to periplasm | Sulfinpyrazone [extracellular space] ⇌ Sulfinpyrazone [periplasm] | several | - | - | -
Sitagliptin M3 (Ether Glucuronide Conjugate Of A Hydroxylated Derivative) diffusion extracellular to periplasm | Sitagliptin M3 (Ether Glucuronide Conjugate Of A Hydroxylated Derivative) [extracellular space] ⇌ Sitagliptin M3 (Ether Glucuronide Conjugate Of A Hydroxylated Derivative) [periplasm] | several | - | - | -
Glucuronate transport in via proton symport Sitagliptin M3 (Ether Glucuronide Conjugate Of A Hydroxylated Derivative), periplasm... <Preview truncated at 128 characters> | proton [periplasm] + Sitagliptin M3 (Ether Glucuronide Conjugate Of A Hydroxylated Derivative) [periplasm] → proton [cytosol] + Sitagliptin M3 (Ether Glucuronide Conjugate Of A Hydroxylated Derivative) [cytosol] | several | - | - | -
Sitagliptin M4 (N-Carbomyl Glucuronide Conjugate) diffusion extracellular to periplasm | Sitagliptin M4 (N-Carbomyl Glucuronide Conjugate) [extracellular space] ⇌ Sitagliptin M4 (N-Carbomyl Glucuronide Conjugate) [periplasm] | several | - | - | -
Glucuronate transport in via proton symport Sitagliptin M4 (N-Carbomyl Glucuronide Conjugate), periplasmatic | proton [periplasm] + Sitagliptin M4 (N-Carbomyl Glucuronide Conjugate) [periplasm] → proton [cytosol] + Sitagliptin M4 (N-Carbomyl Glucuronide Conjugate) [cytosol] | several | - | - | -
beta-glucuronidase reaction product export Sitagliptin, periplasmatic | Sitagliptin [cytosol] → Sitagliptin [periplasm] | several | - | - | -
Sitagliptin diffusion extracellular to periplasm | Sitagliptin [extracellular space] ⇌ Sitagliptin [periplasm] | several | - | - | -
Sucrose diffusion extracellular to periplasm | Sucrose [extracellular space] ⇌ Sucrose [periplasm] | several | - | - | -
sucrose transport via PEP:Pyr PTS, periplasmatic | Phosphoenolpyruvate [cytosol] + Sucrose [periplasm] → Pyruvate [cytosol] + Sucrose 6-phosphate [cytosol] | several | - | - | -
sulfoacetate diffusion extracellular to periplasm | sulfoacetate [extracellular space] ⇌ sulfoacetate [periplasm] | several | - | - | -
sulfoacetate transport via ABC system, periplasmatic | ATP [cytosol] + Water [cytosol] + sulfoacetate [periplasm] → ADP [cytosol] + proton [cytosol] + hydrogenphosphate [cytosol] + sulfoacetate [cytosol] | several | - | - | -
S-4-Hydroxywarfarin Glucuronate diffusion extracellular to periplasm | S-4-Hydroxywarfarin Glucuronate [extracellular space] ⇌ S-4-Hydroxywarfarin Glucuronate [periplasm] | several | - | - | -
Glucuronate transport in via proton symport S-4-Hydroxywarfarin Glucuronate, periplasmatic | S-4-Hydroxywarfarin Glucuronate [periplasm] + proton [periplasm] → S-4-Hydroxywarfarin Glucuronate [cytosol] + proton [cytosol] | several | - | - | -
beta-glucuronidase reaction product export S-4-Hydroxywarfarin, periplasmatic | S-4-Hydroxywarfarin [cytosol] → S-4-Hydroxywarfarin [periplasm] | several | - | - | -
S-4-Hydroxywarfarin diffusion extracellular to periplasm | S-4-Hydroxywarfarin [extracellular space] ⇌ S-4-Hydroxywarfarin [periplasm] | several | - | - | -
S-6-Hydroxywarfarin Glucuronate diffusion extracellular to periplasm | S-6-Hydroxywarfarin Glucuronate [extracellular space] ⇌ S-6-Hydroxywarfarin Glucuronate [periplasm] | several | - | - | -
Glucuronate transport in via proton symport S-6-Hydroxywarfarin Glucuronate, periplasmatic | S-6-Hydroxywarfarin Glucuronate [periplasm] + proton [periplasm] → S-6-Hydroxywarfarin Glucuronate [cytosol] + proton [cytosol] | several | - | - | -
beta-glucuronidase reaction product export S-6-Hydroxywarfarin, periplasmatic | S-6-Hydroxywarfarin [cytosol] → S-6-Hydroxywarfarin [periplasm] | several | - | - | -
S-6-Hydroxywarfarin diffusion extracellular to periplasm | S-6-Hydroxywarfarin [extracellular space] ⇌ S-6-Hydroxywarfarin [periplasm] | several | - | - | -
D-Tagaturonate diffusion extracellular to periplasm | D-Tagaturonate [extracellular space] ⇌ D-Tagaturonate [periplasm] | several | - | - | -
D-Tagaturonate transport via ABC system, periplasmatic | ATP [cytosol] + Water [cytosol] + D-Tagaturonate [periplasm] → ADP [cytosol] + proton [cytosol] + hydrogenphosphate [cytosol] + D-Tagaturonate [cytosol] | several | - | - | -
N-(2-Methyl-3-Chlorophenyl)-Anthranilic Acid diffusion extracellular to periplasm | N-(2-Methyl-3-Chlorophenyl)-Anthranilic Acid [extracellular space] ⇌ N-(2-Methyl-3-Chlorophenyl)-Anthranilic Acid [periplasm] | several | - | - | -
Glucuronate transport in via proton symport N-(2-Methyl-3-Chlorophenyl)-Anthranilic Acid, periplasmatic | proton [periplasm] + N-(2-Methyl-3-Chlorophenyl)-Anthranilic Acid [periplasm] → proton [cytosol] + N-(2-Methyl-3-Chlorophenyl)-Anthranilic Acid [cytosol] | several | - | - | -
Taurine diffusion extracellular to periplasm | Taurine [extracellular space] ⇌ Taurine [periplasm] | several | - | - | -
taurine transport via ABC system, periplasmatic | ATP [cytosol] + Water [cytosol] + Taurine [periplasm] → ADP [cytosol] + proton [cytosol] + hydrogenphosphate [cytosol] + Taurine [cytosol] | several | 3.6.3.36 | - | -
Troglitazone Glucuronide diffusion extracellular to periplasm | Troglitazone Glucuronide [extracellular space] ⇌ Troglitazone Glucuronide [periplasm] | several | - | - | -
Glucuronate transport in via proton symport Troglitazone Glucuronide, periplasmatic | proton [periplasm] + Troglitazone Glucuronide [periplasm] → proton [cytosol] + Troglitazone Glucuronide [cytosol] | several | - | - | -
beta-glucuronidase reaction product export Troglitazone, periplasmatic | Troglitazone [cytosol] → Troglitazone [periplasm] | several | - | - | -
Troglitazone diffusion extracellular to periplasm | Troglitazone [extracellular space] ⇌ Troglitazone [periplasm] | several | - | - | -
Tetrahydrofolate secretion, periplasmatic | 5,6,7,8-Tetrahydrofolate [cytosol] → 5,6,7,8-Tetrahydrofolate [periplasm] | several | - | - | -
5,6,7,8-Tetrahydrofolate diffusion extracellular to periplasm | 5,6,7,8-Tetrahydrofolate [extracellular space] ⇌ 5,6,7,8-Tetrahydrofolate [periplasm] | several | - | - | -
Thiamin diffusion extracellular to periplasm | Thiamin [extracellular space] ⇌ Thiamin [periplasm] | several | - | - | -
thiamine transport via ABC system, periplasmatic | ATP [cytosol] + Water [cytosol] + Thiamin [periplasm] → ADP [cytosol] + proton [cytosol] + hydrogenphosphate [cytosol] + Thiamin [cytosol] | several | - | - | -
Thiamine export via diffusion, periplasmatic | Thiamin [cytosol] → Thiamin [periplasm] | several | - | - | -
L-threonine diffusion extracellular to periplasm | L-threonine [extracellular space] ⇌ L-threonine [periplasm] | several | - | - | -
L-threonine reversible transport via proton symport, periplasmatic | proton [periplasm] + L-threonine [periplasm] ⇌ proton [cytosol] + L-threonine [cytosol] | several | - | - | -
beta-glucuronidase reaction product export thiomethyl-sulphoxide-conjugate-acetaminophen, periplasmatic | thiomethyl-sulphoxide-conjugate-acetaminophen [cytosol] → thiomethyl-sulphoxide-conjugate-acetaminophen [periplasm] | several | - | - | -
thiomethyl-sulphoxide-conjugate-acetaminophen diffusion extracellular to periplasm | thiomethyl-sulphoxide-conjugate-acetaminophen [extracellular space] ⇌ thiomethyl-sulphoxide-conjugate-acetaminophen [periplasm] | several | - | - | -
Thymidine diffusion extracellular to periplasm | Thymidine [extracellular space] ⇌ Thymidine [periplasm] | several | - | - | -
Thymidine Transport in via Proton Symport Reversible, periplasmatic | proton [periplasm] + Thymidine [periplasm] ⇌ proton [cytosol] + Thymidine [cytosol] | several | - | - | -
Thymidine Transport in via Sodium Symport, periplasmatic | Sodium [periplasm] + Thymidine [periplasm] → Sodium [cytosol] + Thymidine [cytosol] | several | - | - | -
beta-glucuronidase reaction product export Tolfenamic Acid 1A, periplasmatic | Tolfenamic Acid 1A [cytosol] → Tolfenamic Acid 1A [periplasm] | several | - | - | -
Tolfenamic Acid 1A diffusion extracellular to periplasm | Tolfenamic Acid 1A [extracellular space] ⇌ Tolfenamic Acid 1A [periplasm] | several | - | - | -
beta-glucuronidase reaction product export Tolfenamic Acid 1B, periplasmatic | Tolfenamic Acid 1B [cytosol] → Tolfenamic Acid 1B [periplasm] | several | - | - | -
Tolfenamic Acid 1B diffusion extracellular to periplasm | Tolfenamic Acid 1B [extracellular space] ⇌ Tolfenamic Acid 1B [periplasm] | several | - | - | -
beta-glucuronidase reaction product export Tolfenamic Acid 1X, periplasmatic | Tolfenamic Acid 1X [cytosol] → Tolfenamic Acid 1X [periplasm] | several | - | - | -
Tolfenamic Acid 1X diffusion extracellular to periplasm | Tolfenamic Acid 1X [extracellular space] ⇌ Tolfenamic Acid 1X [periplasm] | several | - | - | -
beta-glucuronidase reaction product export Tolfenamic Acid 2A, periplasmatic | Tolfenamic Acid 2A [cytosol] → Tolfenamic Acid 2A [periplasm] | several | - | - | -
Tolfenamic Acid 2A diffusion extracellular to periplasm | Tolfenamic Acid 2A [extracellular space] ⇌ Tolfenamic Acid 2A [periplasm] | several | - | - | -
beta-glucuronidase reaction product export Tolfenamic Acid 2, periplasmatic | Tolfenamic Acid 2 [cytosol] → Tolfenamic Acid 2 [periplasm] | several | - | - | -
Tolfenamic Acid 2 diffusion extracellular to periplasm | Tolfenamic Acid 2 [extracellular space] ⇌ Tolfenamic Acid 2 [periplasm] | several | - | - | -
beta-glucuronidase reaction product export Tolfenamic Acid 3, periplasmatic | Tolfenamic Acid 3 [cytosol] → Tolfenamic Acid 3 [periplasm] | several | - | - | -
Tolfenamic Acid 3 diffusion extracellular to periplasm | Tolfenamic Acid 3 [extracellular space] ⇌ Tolfenamic Acid 3 [periplasm] | several | - | - | -
beta-glucuronidase reaction product export Tolfenamic Acid 4, periplasmatic | Tolfenamic Acid 4 [cytosol] → Tolfenamic Acid 4 [periplasm] | several | - | - | -
Tolfenamic Acid 4 diffusion extracellular to periplasm | Tolfenamic Acid 4 [extracellular space] ⇌ Tolfenamic Acid 4 [periplasm] | several | - | - | -
N-(2-Hydroxymethyl-3-Chlorophenyl)-Anthranilic Acid  diffusion extracellular to periplasm | N-(2-Hydroxymethyl-3-Chlorophenyl)-Anthranilic Acid [extracellular space] ⇌ N-(2-Hydroxymethyl-3-Chlorophenyl)-Anthranilic Acid [periplasm] | several | - | - | -
Glucuronate transport in via proton symport N-(2-Hydroxymethyl-3-Chlorophenyl)-Anthranilic Acid, periplasmatic | proton [periplasm] + N-(2-Hydroxymethyl-3-Chlorophenyl)-Anthranilic Acid [periplasm] → proton [cytosol] + N-(2-Hydroxymethyl-3-Chlorophenyl)-Anthranilic Acid [cytosol] | several | - | - | -
N-(2-Hydroxymethyl-3-Chloro-4-Hydroxyphenyl)-Anthranilic Acid  diffusion extracellular to periplasm | N-(2-Hydroxymethyl-3-Chloro-4-Hydroxyphenyl)-Anthranilic Acid [extracellular space] ⇌ N-(2-Hydroxymethyl-3-Chloro-4-Hydroxyphenyl)-Anthranilic Acid [periplasm] | several | - | - | -
Glucuronate transport in via proton symport N-(2-Hydroxymethyl-3-Chloro-4-Hydroxyphenyl)-Anthranilic Acid, periplasmatic | proton [periplasm] + N-(2-Hydroxymethyl-3-Chloro-4-Hydroxyphenyl)-Anthranilic Acid [periplasm] → proton [cytosol] + N-(2-Hydroxymethyl-3-Chloro-4-Hydroxyphenyl)-Anthranilic Acid [cytosol] | several | - | - | -
N-(2-Formyl-3-Chlorophenyl) Anthranilic Acid  diffusion extracellular to periplasm | N-(2-Formyl-3-Chlorophenyl) Anthranilic Acid [extracellular space] ⇌ N-(2-Formyl-3-Chlorophenyl) Anthranilic Acid [periplasm] | several | - | - | -
Glucuronate transport in via proton symport N-(2-Formyl-3-Chlorophenyl) Anthranilic Acid, periplasmatic | proton [periplasm] + N-(2-Formyl-3-Chlorophenyl) Anthranilic Acid [periplasm] → proton [cytosol] + N-(2-Formyl-3-Chlorophenyl) Anthranilic Acid [cytosol] | several | - | - | -
Tolfenamic Acid M4A diffusion extracellular to periplasm | Tolfenamic Acid M4A [extracellular space] ⇌ Tolfenamic Acid M4A [periplasm] | several | - | - | -
Glucuronate transport in via proton symport Tolfenamic Acid M4A, periplasmatic | proton [periplasm] + Tolfenamic Acid M4A [periplasm] → proton [cytosol] + Tolfenamic Acid M4A [cytosol] | several | - | - | -
N-(2-Methyl-3- Chloro-4-Hydroxyphenyl)-Anthranilic Acid  diffusion extracellular to periplasm | N-(2-Methyl-3- Chloro-4-Hydroxyphenyl)-Anthranilic Acid [extracellular space] ⇌ N-(2-Methyl-3- Chloro-4-Hydroxyphenyl)-Anthranilic Acid [periplasm] | several | - | - | -
Glucuronate transport in via proton symport N-(2-Methyl-3- Chloro-4-Hydroxyphenyl)-Anthranilic Acid, periplasmatic | proton [periplasm] + N-(2-Methyl-3- Chloro-4-Hydroxyphenyl)-Anthranilic Acid [periplasm] → proton [cytosol] + N-(2-Methyl-3- Chloro-4-Hydroxyphenyl)-Anthranilic Acid [cytosol] | several | - | - | -
Tolfenamic Acid M5A diffusion extracellular to periplasm | Tolfenamic Acid M5A [extracellular space] ⇌ Tolfenamic Acid M5A [periplasm] | several | - | - | -
Glucuronate transport in via proton symport Tolfenamic Acid M5A, periplasmatic | proton [periplasm] + Tolfenamic Acid M5A [periplasm] → proton [cytosol] + Tolfenamic Acid M5A [cytosol] | several | - | - | -
Tolfenamic Acid M5B diffusion extracellular to periplasm | Tolfenamic Acid M5B [extracellular space] ⇌ Tolfenamic Acid M5B [periplasm] | several | - | - | -
Glucuronate transport in via proton symport Tolfenamic Acid M5B, periplasmatic | proton [periplasm] + Tolfenamic Acid M5B [periplasm] → proton [cytosol] + Tolfenamic Acid M5B [cytosol] | several | - | - | -
N-(2-Methyl-3-Chloro-5-Hydroxyphenyl)-Anthranilic Acid  diffusion extracellular to periplasm | N-(2-Methyl-3-Chloro-5-Hydroxyphenyl)-Anthranilic Acid [extracellular space] ⇌ N-(2-Methyl-3-Chloro-5-Hydroxyphenyl)-Anthranilic Acid [periplasm] | several | - | - | -
Glucuronate transport in via proton symport N-(2-Methyl-3-Chloro-5-Hydroxyphenyl)-Anthranilic Acid, periplasmatic | proton [periplasm] + N-(2-Methyl-3-Chloro-5-Hydroxyphenyl)-Anthranilic Acid [periplasm] → proton [cytosol] + N-(2-Methyl-3-Chloro-5-Hydroxyphenyl)-Anthranilic Acid [cytosol] | several | - | - | -
beta-glucuronidase reaction product export N-(2-Methyl-3-Chloro-5-Hydroxyphenyl)-Anthranilic Acid, periplasmatic | N-(2-Methyl-3-Chloro-5-Hydroxyphenyl)-Anthranilic Acid [cytosol] → N-(2-Methyl-3-Chloro-5-Hydroxyphenyl)-Anthranilic Acid [periplasm] | several | - | - | -
N-(2-Carboxy-3-Chlorophenyl)-Anthranilic Acid  diffusion extracellular to periplasm | N-(2-Carboxy-3-Chlorophenyl)-Anthranilic Acid [extracellular space] ⇌ N-(2-Carboxy-3-Chlorophenyl)-Anthranilic Acid [periplasm] | several | - | - | -
Glucuronate transport in via proton symport N-(2-Carboxy-3-Chlorophenyl)-Anthranilic Acid, periplasmatic | proton [periplasm] + N-(2-Carboxy-3-Chlorophenyl)-Anthranilic Acid [periplasm] → proton [cytosol] + N-(2-Carboxy-3-Chlorophenyl)-Anthranilic Acid [cytosol] | several | - | - | -
N-(2-Methyl-3-Chloro-4-Metoxyphenyl)-Anthranilic Acid  diffusion extracellular to periplasm | N-(2-Methyl-3-Chloro-4-Metoxyphenyl)-Anthranilic Acid [extracellular space] ⇌ N-(2-Methyl-3-Chloro-4-Metoxyphenyl)-Anthranilic Acid [periplasm] | several | - | - | -
Glucuronate transport in via proton symport N-(2-Methyl-3-Chloro-4-Metoxyphenyl)-Anthranilic Acid, periplasmatic | proton [periplasm] + N-(2-Methyl-3-Chloro-4-Metoxyphenyl)-Anthranilic Acid [periplasm] → proton [cytosol] + N-(2-Methyl-3-Chloro-4-Metoxyphenyl)-Anthranilic Acid [cytosol] | several | - | - | -
beta-glucuronidase reaction product export Tolfenamic Acid, periplasmatic | Tolfenamic Acid [cytosol] → Tolfenamic Acid [periplasm] | several | - | - | -
Tolfenamic Acid diffusion extracellular to periplasm | Tolfenamic Acid [extracellular space] ⇌ Tolfenamic Acid [periplasm] | several | - | - | -
Telmisartan Glucuronide diffusion extracellular to periplasm | Telmisartan Glucuronide [extracellular space] ⇌ Telmisartan Glucuronide [periplasm] | several | - | - | -
Glucuronate transport in via proton symport Telmisartan Glucuronide, periplasmatic | proton [periplasm] + Telmisartan Glucuronide [periplasm] → proton [cytosol] + Telmisartan Glucuronide [cytosol] | several | - | - | -
beta-glucuronidase reaction product export Telmisartan, periplasmatic | Telmisartan [cytosol] → Telmisartan [periplasm] | several | - | - | -
Telmisartan diffusion extracellular to periplasm | Telmisartan [extracellular space] ⇌ Telmisartan [periplasm] | several | - | - | -
beta-glucuronidase reaction product export thiomethyl-conjugate-acetaminophen, periplasmatic | thiomethyl-conjugate-acetaminophen [cytosol] → thiomethyl-conjugate-acetaminophen [periplasm] | several | - | - | -
thiomethyl-conjugate-acetaminophen diffusion extracellular to periplasm | thiomethyl-conjugate-acetaminophen [extracellular space] ⇌ thiomethyl-conjugate-acetaminophen [periplasm] | several | - | - | -
Trimethylamine N-oxide diffusion extracellular to periplasm | Trimethylamine N-oxide [extracellular space] ⇌ Trimethylamine N-oxide [periplasm] | several | - | - | -
trimethylamine diffusion extracellular to periplasm | trimethylamine [extracellular space] ⇌ trimethylamine [periplasm] | several | - | - | -
Tolcapone N-Acetyl Amino Glucuronide diffusion extracellular to periplasm | Tolcapone N-Acetyl Amino Glucuronide [extracellular space] ⇌ Tolcapone N-Acetyl Amino Glucuronide [periplasm] | several | - | - | -
Glucuronate transport in via proton symport Tolcapone N-Acetyl Amino Glucuronide, periplasmatic | proton [periplasm] + Tolcapone N-Acetyl Amino Glucuronide [periplasm] → proton [cytosol] + Tolcapone N-Acetyl Amino Glucuronide [cytosol] | several | - | - | -
beta-glucuronidase reaction product export Tolcapone N-Acetyl Amino Metabolite, periplasmatic | Tolcapone N-Acetyl Amino Metabolite [cytosol] → Tolcapone N-Acetyl Amino Metabolite [periplasm] | several | - | - | -
Tolcapone N-Acetyl Amino Metabolite diffusion extracellular to periplasm | Tolcapone N-Acetyl Amino Metabolite [extracellular space] ⇌ Tolcapone N-Acetyl Amino Metabolite [periplasm] | several | - | - | -
Tolcapone Amine Glucuronide diffusion extracellular to periplasm | Tolcapone Amine Glucuronide [extracellular space] ⇌ Tolcapone Amine Glucuronide [periplasm] | several | - | - | -
Glucuronate transport in via proton symport Tolcapone Amine Glucuronide, periplasmatic | proton [periplasm] + Tolcapone Amine Glucuronide [periplasm] → proton [cytosol] + Tolcapone Amine Glucuronide [cytosol] | several | - | - | -
beta-glucuronidase reaction product export Tolcapone Amine Derivative, periplasmatic | Tolcapone Amine Derivative [cytosol] → Tolcapone Amine Derivative [periplasm] | several | - | - | -
Tolcapone Amine Derivative diffusion extracellular to periplasm | Tolcapone Amine Derivative [extracellular space] ⇌ Tolcapone Amine Derivative [periplasm] | several | - | - | -
Tolcapone 3-Beta-D-Glucuronide diffusion extracellular to periplasm | Tolcapone 3-Beta-D-Glucuronide [extracellular space] ⇌ Tolcapone 3-Beta-D-Glucuronide [periplasm] | several | - | - | -
Glucuronate transport in via proton symport Tolcapone 3-Beta-D-Glucuronide, periplasmatic | proton [periplasm] + Tolcapone 3-Beta-D-Glucuronide [periplasm] → proton [cytosol] + Tolcapone 3-Beta-D-Glucuronide [cytosol] | several | - | - | -
beta-glucuronidase reaction product export Tolcapone?Ñ?è, periplasmatic | Tolcapone [cytosol] → Tolcapone [periplasm] | several | - | - | -
Tolcapone?Ñ?è diffusion extracellular to periplasm | Tolcapone [extracellular space] ⇌ Tolcapone [periplasm] | several | - | - | -
beta-glucuronidase reaction product export Tempol Hydroxylamine, periplasmatic | Tempol Hydroxylamine [cytosol] → Tempol Hydroxylamine [periplasm] | several | - | - | -
Tempol Hydroxylamine diffusion extracellular to periplasm | Tempol Hydroxylamine [extracellular space] ⇌ Tempol Hydroxylamine [periplasm] | several | - | - | -
Tempol 1-O-Glucuronide And 4-O-Glucoside diffusion extracellular to periplasm | Tempol 1-O-Glucuronide And 4-O-Glucoside [extracellular space] ⇌ Tempol 1-O-Glucuronide And 4-O-Glucoside [periplasm] | several | - | - | -
Glucuronate transport in via proton symport Tempol 1-O-Glucuronide And 4-O-Glucoside, periplasmatic | proton [periplasm] + Tempol 1-O-Glucuronide And 4-O-Glucoside [periplasm] → proton [cytosol] + Tempol 1-O-Glucuronide And 4-O-Glucoside [cytosol] | several | - | - | -
Tempol 4-O-Glucuronide diffusion extracellular to periplasm | Tempol 4-O-Glucuronide [extracellular space] ⇌ Tempol 4-O-Glucuronide [periplasm] | several | - | - | -
Glucuronate transport in via proton symport Tempol 4-O-Glucuronide, periplasmatic | proton [periplasm] + Tempol 4-O-Glucuronide [periplasm] → proton [cytosol] + Tempol 4-O-Glucuronide [cytosol] | several | - | - | -
beta-glucuronidase reaction product export Tempol 4-O-Glucoside, periplasmatic | Tempol 4-O-Glucoside [cytosol] → Tempol 4-O-Glucoside [periplasm] | several | - | - | -
Tempol 4-O-Glucoside diffusion extracellular to periplasm | Tempol 4-O-Glucoside [extracellular space] ⇌ Tempol 4-O-Glucoside [periplasm] | several | - | - | -
Trehalose diffusion extracellular to periplasm | Trehalose [extracellular space] ⇌ Trehalose [periplasm] | several | - | - | -
trehalose transport via PEP:Pyr PTS, periplasmatic | Phosphoenolpyruvate [cytosol] + Trehalose [periplasm] → Pyruvate [cytosol] + alpha,alpha-Trehalose 6-phosphate [cytosol] | several | 2.7.1.69 | - | -
L-tryptophan diffusion extracellular to periplasm | L-tryptophan [extracellular space] ⇌ L-tryptophan [periplasm] | several | - | - | -
L-tryptophan reversible transport via proton symport, periplasmatic | proton [periplasm] + L-tryptophan [periplasm] ⇌ proton [cytosol] + L-tryptophan [cytosol] | several | - | - | -
thiomethyl-sulphoxide-acetaminophen-glucuronide diffusion extracellular to periplasm | thiomethyl-sulphoxide-acetaminophen-glucuronide [extracellular space] ⇌ thiomethyl-sulphoxide-acetaminophen-glucuronide [periplasm] | several | - | - | -
Glucuronate transport in via proton symport thiomethyl-sulphoxide-acetaminophen-glucuronide, periplasmatic | proton [periplasm] + thiomethyl-sulphoxide-acetaminophen-glucuronide [periplasm] → proton [cytosol] + thiomethyl-sulphoxide-acetaminophen-glucuronide [cytosol] | several | - | - | -
thiosulfate(2-) diffusion extracellular to periplasm | thiosulfate(2-) [extracellular space] ⇌ thiosulfate(2-) [periplasm] | several | - | - | -
thiosulfate transport via ABC system, periplasmatic | ATP [cytosol] + Water [cytosol] + thiosulfate(2-) [periplasm] → ADP [cytosol] + proton [cytosol] + hydrogenphosphate [cytosol] + thiosulfate(2-) [cytosol] | several | 3.6.3.25 | - | -
tetradecanoate (n-C14:0) diffusion extracellular to periplasm | tetradecanoate (n-C14:0) [extracellular space] ⇌ tetradecanoate (n-C14:0) [periplasm] | several | - | - | -
Tetradecanoate transport via proton symport, periplasmatic | proton [periplasm] + tetradecanoate (n-C14:0) [periplasm] → proton [cytosol] + tetradecanoate (n-C14:0) [cytosol] | several | - | - | -
L-tyrosine diffusion extracellular to periplasm | L-tyrosine [extracellular space] ⇌ L-tyrosine [periplasm] | several | - | - | -
L-tyrosine reversible transport via proton symport, periplasmatic | proton [periplasm] + L-tyrosine [periplasm] ⇌ proton [cytosol] + L-tyrosine [cytosol] | several | - | - | -
uracil diffusion extracellular to periplasm | uracil [extracellular space] ⇌ uracil [periplasm] | several | - | - | -
uracil transport in via proton symport, periplasmatic | proton [periplasm] + uracil [periplasm] → proton [cytosol] + uracil [cytosol] | several | - | - | -
Uridine diffusion extracellular to periplasm | Uridine [extracellular space] ⇌ Uridine [periplasm] | several | - | - | -
Uridine Transport in via Proton Symport Reversible, periplasmatic | proton [periplasm] + Uridine [periplasm] ⇌ proton [cytosol] + Uridine [cytosol] | several | - | - | -
Uridine Transport in via Sodium Symport, periplasmatic | Sodium [periplasm] + Uridine [periplasm] → Sodium [cytosol] + Uridine [cytosol] | several | - | - | -
L-valine diffusion extracellular to periplasm | L-valine [extracellular space] ⇌ L-valine [periplasm] | several | - | - | -
L-valine transport via ABC system, periplasmatic | ATP [cytosol] + Water [cytosol] + L-valine [periplasm] → ADP [cytosol] + proton [cytosol] + hydrogenphosphate [cytosol] + L-valine [cytosol] | several | - | - | -
L-valine reversible transport via proton symport, periplasmatic | proton [periplasm] + L-valine [periplasm] ⇌ proton [cytosol] + L-valine [cytosol] | several | - | - | -
Xanthine diffusion extracellular to periplasm | Xanthine [extracellular space] ⇌ Xanthine [periplasm] | several | - | - | -
xanthine transport in via proton symport, periplasmatic | proton [periplasm] + Xanthine [periplasm] → proton [cytosol] + Xanthine [cytosol] | several | - | - | -
xanthosine diffusion extracellular to periplasm | xanthosine [extracellular space] ⇌ xanthosine [periplasm] | several | - | - | -
Xanthosine transport via proton symport (periplasm), periplasmatic | proton [periplasm] + xanthosine [periplasm] ⇌ proton [cytosol] + xanthosine [cytosol] | several | - | - | -
aldehydo-D-xylose diffusion extracellular to periplasm | aldehydo-D-xylose [extracellular space] ⇌ aldehydo-D-xylose [periplasm] | several | - | - | -
D-xylose transport via ABC system, periplasmatic | ATP [cytosol] + Water [cytosol] + aldehydo-D-xylose [periplasm] → ADP [cytosol] + proton [cytosol] + hydrogenphosphate [cytosol] + aldehydo-D-xylose [cytosol] | several | - | - | -
D-Xylose Reversible Transport, periplasmatic | aldehydo-D-xylose [periplasm] ⇌ aldehydo-D-xylose [cytosol] | several | - | - | -
Zinc diffusion extracellular to periplasm | Zinc [extracellular space] ⇌ Zinc [periplasm] | several | - | - | -
zinc transport via ABC system, periplasmatic | ATP [cytosol] + Water [cytosol] + Zinc [periplasm] → ADP [cytosol] + proton [cytosol] + hydrogenphosphate [cytosol] + Zinc [cytosol] | several | 3.6.3.5 | - | -